Phospholipid scramblase 4 (gene PLSCR4, UniProt Q9NRQ2, HMDBP07296, locus 3q24); also called Ca(2+)-dependent phospholipid scramblase 4, Cell growth-inhibiting gene 43 protein, PL scramblase 4, TRA1 (part 7 of 12)

Organism: Homo sapiens

Associated metabolites:
PC(20:3(8Z,11Z,14Z)/18:2(10E,12Z)+=O(9)); PC(20:3(8Z,11Z,14Z)/18:2(9Z,11E)+=O(13)); PC(20:3(8Z,11Z,14Z)/18:3(10,12,15)-OH(9)); PC(20:3(8Z,11Z,14Z)/18:3(9,11,15)-OH(13)); PC(20:3(8Z,11Z,14Z)/20:3(5Z,11Z,14Z)-O(8,9)); PC(20:3(8Z,11Z,14Z)/20:3(5Z,8Z,11Z)-O(14R,15S)); PC(20:3(8Z,11Z,14Z)/20:3(5Z,8Z,14Z)-O(11S,12R)); PC(20:3(8Z,11Z,14Z)/20:3(6,8,11)-OH(5)); PC(20:3(8Z,11Z,14Z)/20:3(8Z,11Z,14Z)-2OH(5,6)); PC(20:3(8Z,11Z,14Z)/20:3(8Z,11Z,14Z)-O(5,6)); PC(20:3(8Z,11Z,14Z)/20:4(5E,8Z,12Z,14Z)-OH(11R)); PC(20:3(8Z,11Z,14Z)/20:4(5Z,7E,11Z,14Z)-OH(9)); PC(20:3(8Z,11Z,14Z)/20:4(5Z,8Z,10E,14Z)-OH(12S)); PC(20:3(8Z,11Z,14Z)/20:4(5Z,8Z,11Z,13E)+=O(15)); PC(20:3(8Z,11Z,14Z)/20:4(5Z,8Z,11Z,13E)-OH(15S)); PC(20:3(8Z,11Z,14Z)/20:4(5Z,8Z,11Z,14Z)-OH(16R)); PC(20:3(8Z,11Z,14Z)/20:4(5Z,8Z,11Z,14Z)-OH(17)); PC(20:3(8Z,11Z,14Z)/20:4(5Z,8Z,11Z,14Z)-OH(18R)); PC(20:3(8Z,11Z,14Z)/20:4(5Z,8Z,11Z,14Z)-OH(19S)); PC(20:3(8Z,11Z,14Z)/20:4(5Z,8Z,11Z,14Z)-OH(20)); PC(20:3(8Z,11Z,14Z)/20:4(6E,8Z,11Z,13E)-2OH(5S,15S)); PC(20:3(8Z,11Z,14Z)/20:4(6E,8Z,11Z,14Z)+=O(5)); PC(20:3(8Z,11Z,14Z)/20:4(6E,8Z,11Z,14Z)-OH(5S)); PC(20:3(8Z,11Z,14Z)/20:4(6Z,8E,10E,14Z)-2OH(5S,12R)); PC(20:3(8Z,11Z,14Z)/20:4(7E,9E,11Z,13E)-3OH(5S,6R,15S)); PC(20:3(8Z,11Z,14Z)/20:4(8Z,11Z,14Z,17Z)-2OH(5S,6R)); PC(20:3(8Z,11Z,14Z)/20:5(5Z,8Z,10E,14Z,17Z)-OH(12)); PC(20:3(8Z,11Z,14Z)/20:5(5Z,8Z,11Z,14Z,16E)-OH(18)); PC(20:3(8Z,11Z,14Z)/20:5(5Z,8Z,11Z,14Z,16E)-OH(18R)); PC(20:3(8Z,11Z,14Z)/20:5(6E,8Z,11Z,14Z,17Z)-OH(5)); PC(20:3(8Z,11Z,14Z)/20:5(7Z,9Z,11E,13E,17Z)-3OH(5,6,15)); PC(20:3(8Z,11Z,14Z)/22:5(4Z,7Z,10Z,13Z,19Z)-O(16,17)); PC(20:3(8Z,11Z,14Z)/22:6(4Z,7Z,10Z,12E,16Z,19Z)-OH(14)); PC(20:3(8Z,11Z,14Z)/22:6(4Z,7Z,10Z,13E,15E,19Z)-OH(17)); PC(20:3(8Z,11Z,14Z)/22:6(4Z,7Z,11E,13Z,15E,19Z)-2OH(10S,17)); PC(20:3(8Z,11Z,14Z)/22:6(4Z,8Z,10Z,13Z,16Z,19Z)-OH(7)); PC(20:3(8Z,11Z,14Z)/22:6(5Z,7Z,10Z,13Z,16Z,19Z)-OH(4)); PC(20:3(8Z,11Z,14Z)/22:6(5Z,8E,10Z,13Z,15E,19Z)-2OH(7S, 17S)); PC(20:3(8Z,11Z,14Z)/5-iso PGF2VI); PC(20:3(8Z,11Z,14Z)/6 keto-PGF1alpha); PC(20:3(8Z,11Z,14Z)/LTE4); PC(20:3(8Z,11Z,14Z)/PGD1); PC(20:3(8Z,11Z,14Z)/PGD2); PC(20:3(8Z,11Z,14Z)/PGE1); PC(20:3(8Z,11Z,14Z)/PGE2); PC(20:3(8Z,11Z,14Z)/PGF1alpha); PC(20:3(8Z,11Z,14Z)/PGF2alpha); PC(20:3(8Z,11Z,14Z)/PGJ2); PC(20:3(8Z,11Z,14Z)/TXB2); PC(20:4(5E,8Z,12Z,14Z)-OH(11R)/14:0); PC(20:4(5E,8Z,12Z,14Z)-OH(11R)/14:1(9Z)); PC(20:4(5E,8Z,12Z,14Z)-OH(11R)/15:0); PC(20:4(5E,8Z,12Z,14Z)-OH(11R)/16:0); PC(20:4(5E,8Z,12Z,14Z)-OH(11R)/16:1(9Z)); PC(20:4(5E,8Z,12Z,14Z)-OH(11R)/17:0); PC(20:4(5E,8Z,12Z,14Z)-OH(11R)/18:0); PC(20:4(5E,8Z,12Z,14Z)-OH(11R)/18:1(11Z)); PC(20:4(5E,8Z,12Z,14Z)-OH(11R)/18:1(9Z)); PC(20:4(5E,8Z,12Z,14Z)-OH(11R)/18:2(9Z,12Z)); PC(20:4(5E,8Z,12Z,14Z)-OH(11R)/18:3(6Z,9Z,12Z)); PC(20:4(5E,8Z,12Z,14Z)-OH(11R)/18:3(9Z,12Z,15Z)); PC(20:4(5E,8Z,12Z,14Z)-OH(11R)/18:4(6Z,9Z,12Z,15Z)); PC(20:4(5E,8Z,12Z,14Z)-OH(11R)/20:0); PC(20:4(5E,8Z,12Z,14Z)-OH(11R)/20:1(11Z)); PC(20:4(5E,8Z,12Z,14Z)-OH(11R)/20:2(11Z,14Z)); PC(20:4(5E,8Z,12Z,14Z)-OH(11R)/20:3(5Z,8Z,11Z)); PC(20:4(5E,8Z,12Z,14Z)-OH(11R)/20:3(8Z,11Z,14Z)); PC(20:4(5E,8Z,12Z,14Z)-OH(11R)/20:4(5Z,8Z,11Z,14Z)); PC(20:4(5E,8Z,12Z,14Z)-OH(11R)/20:4(8Z,11Z,14Z,17Z)); PC(20:4(5E,8Z,12Z,14Z)-OH(11R)/20:5(5Z,8Z,11Z,14Z,17Z)); PC(20:4(5E,8Z,12Z,14Z)-OH(11R)/22:0); PC(20:4(5E,8Z,12Z,14Z)-OH(11R)/22:1(13Z)); PC(20:4(5E,8Z,12Z,14Z)-OH(11R)/22:2(13Z,16Z)); PC(20:4(5E,8Z,12Z,14Z)-OH(11R)/22:3(10Z,13Z,16Z)); PC(20:4(5E,8Z,12Z,14Z)-OH(11R)/22:4(7Z,10Z,13Z,16Z)); PC(20:4(5E,8Z,12Z,14Z)-OH(11R)/22:5(4Z,7Z,10Z,13Z,16Z)); PC(20:4(5E,8Z,12Z,14Z)-OH(11R)/22:5(7Z,10Z,13Z,16Z,19Z)); PC(20:4(5E,8Z,12Z,14Z)-OH(11R)/22:6(4Z,7Z,10Z,13Z,16Z,19Z)); PC(20:4(5E,8Z,12Z,14Z)-OH(11R)/24:0); PC(20:4(5E,8Z,12Z,14Z)-OH(11R)/24:1(15Z)); PC(20:4(5E,8Z,12Z,14Z)-OH(11R)/2:0); PC(20:4(5E,8Z,12Z,14Z)-OH(11R)/DiMe(11,3)); PC(20:4(5E,8Z,12Z,14Z)-OH(11R)/DiMe(11,5)); PC(20:4(5E,8Z,12Z,14Z)-OH(11R)/DiMe(13,5)); PC(20:4(5E,8Z,12Z,14Z)-OH(11R)/DiMe(9,3)); PC(20:4(5E,8Z,12Z,14Z)-OH(11R)/DiMe(9,5)); PC(20:4(5E,8Z,12Z,14Z)-OH(11R)/P-16:0); PC(20:4(5E,8Z,12Z,14Z)-OH(11R)/P-18:0); PC(20:4(5E,8Z,12Z,14Z)-OH(11R)/P-18:1(11Z)); PC(20:4(5E,8Z,12Z,14Z)-OH(11R)/P-18:1(9Z)); PC(20:4(5Z,7E,11Z,14Z)-OH(9)/14:0); PC(20:4(5Z,7E,11Z,14Z)-OH(9)/14:1(9Z)); PC(20:4(5Z,7E,11Z,14Z)-OH(9)/15:0); PC(20:4(5Z,7E,11Z,14Z)-OH(9)/16:0); PC(20:4(5Z,7E,11Z,14Z)-OH(9)/16:1(9Z)); PC(20:4(5Z,7E,11Z,14Z)-OH(9)/17:0); PC(20:4(5Z,7E,11Z,14Z)-OH(9)/18:0); PC(20:4(5Z,7E,11Z,14Z)-OH(9)/18:1(11Z)); PC(20:4(5Z,7E,11Z,14Z)-OH(9)/18:1(9Z)); PC(20:4(5Z,7E,11Z,14Z)-OH(9)/18:2(9Z,12Z)); PC(20:4(5Z,7E,11Z,14Z)-OH(9)/18:3(6Z,9Z,12Z)); PC(20:4(5Z,7E,11Z,14Z)-OH(9)/18:3(9Z,12Z,15Z)); PC(20:4(5Z,7E,11Z,14Z)-OH(9)/18:4(6Z,9Z,12Z,15Z)); PC(20:4(5Z,7E,11Z,14Z)-OH(9)/20:0); PC(20:4(5Z,7E,11Z,14Z)-OH(9)/20:1(11Z)); PC(20:4(5Z,7E,11Z,14Z)-OH(9)/20:2(11Z,14Z)); PC(20:4(5Z,7E,11Z,14Z)-OH(9)/20:3(5Z,8Z,11Z)); PC(20:4(5Z,7E,11Z,14Z)-OH(9)/20:3(8Z,11Z,14Z)); PC(20:4(5Z,7E,11Z,14Z)-OH(9)/20:4(5Z,8Z,11Z,14Z)); PC(20:4(5Z,7E,11Z,14Z)-OH(9)/20:4(8Z,11Z,14Z,17Z)); PC(20:4(5Z,7E,11Z,14Z)-OH(9)/20:5(5Z,8Z,11Z,14Z,17Z)); PC(20:4(5Z,7E,11Z,14Z)-OH(9)/22:0); PC(20:4(5Z,7E,11Z,14Z)-OH(9)/22:1(13Z)); PC(20:4(5Z,7E,11Z,14Z)-OH(9)/22:2(13Z,16Z)); PC(20:4(5Z,7E,11Z,14Z)-OH(9)/22:3(10Z,13Z,16Z)); PC(20:4(5Z,7E,11Z,14Z)-OH(9)/22:4(7Z,10Z,13Z,16Z)); PC(20:4(5Z,7E,11Z,14Z)-OH(9)/22:5(4Z,7Z,10Z,13Z,16Z)); PC(20:4(5Z,7E,11Z,14Z)-OH(9)/22:5(7Z,10Z,13Z,16Z,19Z)); PC(20:4(5Z,7E,11Z,14Z)-OH(9)/22:6(4Z,7Z,10Z,13Z,16Z,19Z)); PC(20:4(5Z,7E,11Z,14Z)-OH(9)/24:0); PC(20:4(5Z,7E,11Z,14Z)-OH(9)/24:1(15Z)); PC(20:4(5Z,7E,11Z,14Z)-OH(9)/2:0); PC(20:4(5Z,7E,11Z,14Z)-OH(9)/DiMe(11,3)); PC(20:4(5Z,7E,11Z,14Z)-OH(9)/DiMe(11,5)); PC(20:4(5Z,7E,11Z,14Z)-OH(9)/DiMe(13,5)); PC(20:4(5Z,7E,11Z,14Z)-OH(9)/DiMe(9,3)); PC(20:4(5Z,7E,11Z,14Z)-OH(9)/DiMe(9,5)); PC(20:4(5Z,7E,11Z,14Z)-OH(9)/P-16:0); PC(20:4(5Z,7E,11Z,14Z)-OH(9)/P-18:0); PC(20:4(5Z,7E,11Z,14Z)-OH(9)/P-18:1(11Z)); PC(20:4(5Z,7E,11Z,14Z)-OH(9)/P-18:1(9Z)); PC(20:4(5Z,8Z,10E,14Z)-OH(12S)/14:0); PC(20:4(5Z,8Z,10E,14Z)-OH(12S)/14:1(9Z)); PC(20:4(5Z,8Z,10E,14Z)-OH(12S)/15:0); PC(20:4(5Z,8Z,10E,14Z)-OH(12S)/16:0); PC(20:4(5Z,8Z,10E,14Z)-OH(12S)/16:1(9Z)); PC(20:4(5Z,8Z,10E,14Z)-OH(12S)/17:0); PC(20:4(5Z,8Z,10E,14Z)-OH(12S)/18:0); PC(20:4(5Z,8Z,10E,14Z)-OH(12S)/18:1(11Z)); PC(20:4(5Z,8Z,10E,14Z)-OH(12S)/18:1(9Z)); PC(20:4(5Z,8Z,10E,14Z)-OH(12S)/18:2(9Z,12Z)); PC(20:4(5Z,8Z,10E,14Z)-OH(12S)/18:3(6Z,9Z,12Z)); PC(20:4(5Z,8Z,10E,14Z)-OH(12S)/18:3(9Z,12Z,15Z)); PC(20:4(5Z,8Z,10E,14Z)-OH(12S)/18:4(6Z,9Z,12Z,15Z)); PC(20:4(5Z,8Z,10E,14Z)-OH(12S)/20:0); PC(20:4(5Z,8Z,10E,14Z)-OH(12S)/20:1(11Z)); PC(20:4(5Z,8Z,10E,14Z)-OH(12S)/20:2(11Z,14Z)); PC(20:4(5Z,8Z,10E,14Z)-OH(12S)/20:3(5Z,8Z,11Z)); PC(20:4(5Z,8Z,10E,14Z)-OH(12S)/20:3(8Z,11Z,14Z)); PC(20:4(5Z,8Z,10E,14Z)-OH(12S)/20:4(5Z,8Z,11Z,14Z)); PC(20:4(5Z,8Z,10E,14Z)-OH(12S)/20:4(8Z,11Z,14Z,17Z)); PC(20:4(5Z,8Z,10E,14Z)-OH(12S)/20:5(5Z,8Z,11Z,14Z,17Z)); PC(20:4(5Z,8Z,10E,14Z)-OH(12S)/22:0); PC(20:4(5Z,8Z,10E,14Z)-OH(12S)/22:1(13Z)); PC(20:4(5Z,8Z,10E,14Z)-OH(12S)/22:2(13Z,16Z)); PC(20:4(5Z,8Z,10E,14Z)-OH(12S)/22:3(10Z,13Z,16Z)); PC(20:4(5Z,8Z,10E,14Z)-OH(12S)/22:4(7Z,10Z,13Z,16Z)); PC(20:4(5Z,8Z,10E,14Z)-OH(12S)/22:5(4Z,7Z,10Z,13Z,16Z)); PC(20:4(5Z,8Z,10E,14Z)-OH(12S)/22:5(7Z,10Z,13Z,16Z,19Z)); PC(20:4(5Z,8Z,10E,14Z)-OH(12S)/22:6(4Z,7Z,10Z,13Z,16Z,19Z)); PC(20:4(5Z,8Z,10E,14Z)-OH(12S)/24:0); PC(20:4(5Z,8Z,10E,14Z)-OH(12S)/24:1(15Z)); PC(20:4(5Z,8Z,10E,14Z)-OH(12S)/2:0); PC(20:4(5Z,8Z,10E,14Z)-OH(12S)/DiMe(11,3)); PC(20:4(5Z,8Z,10E,14Z)-OH(12S)/DiMe(11,5)); PC(20:4(5Z,8Z,10E,14Z)-OH(12S)/DiMe(13,5)); PC(20:4(5Z,8Z,10E,14Z)-OH(12S)/DiMe(9,3)); PC(20:4(5Z,8Z,10E,14Z)-OH(12S)/DiMe(9,5)); PC(20:4(5Z,8Z,10E,14Z)-OH(12S)/P-16:0); PC(20:4(5Z,8Z,10E,14Z)-OH(12S)/P-18:0); PC(20:4(5Z,8Z,10E,14Z)-OH(12S)/P-18:1(11Z)); PC(20:4(5Z,8Z,10E,14Z)-OH(12S)/P-18:1(9Z)); PC(20:4(5Z,8Z,11Z,13E)+=O(15)/14:0); PC(20:4(5Z,8Z,11Z,13E)+=O(15)/14:1(9Z)); PC(20:4(5Z,8Z,11Z,13E)+=O(15)/15:0); PC(20:4(5Z,8Z,11Z,13E)+=O(15)/16:0); PC(20:4(5Z,8Z,11Z,13E)+=O(15)/16:1(9Z)); PC(20:4(5Z,8Z,11Z,13E)+=O(15)/17:0); PC(20:4(5Z,8Z,11Z,13E)+=O(15)/18:0); PC(20:4(5Z,8Z,11Z,13E)+=O(15)/18:1(11Z)); PC(20:4(5Z,8Z,11Z,13E)+=O(15)/18:1(9Z)); PC(20:4(5Z,8Z,11Z,13E)+=O(15)/18:2(9Z,12Z)); PC(20:4(5Z,8Z,11Z,13E)+=O(15)/18:3(6Z,9Z,12Z)); PC(20:4(5Z,8Z,11Z,13E)+=O(15)/18:3(9Z,12Z,15Z)); PC(20:4(5Z,8Z,11Z,13E)+=O(15)/18:4(6Z,9Z,12Z,15Z)); PC(20:4(5Z,8Z,11Z,13E)+=O(15)/20:0); PC(20:4(5Z,8Z,11Z,13E)+=O(15)/20:1(11Z)); PC(20:4(5Z,8Z,11Z,13E)+=O(15)/20:2(11Z,14Z)); PC(20:4(5Z,8Z,11Z,13E)+=O(15)/20:3(5Z,8Z,11Z)); PC(20:4(5Z,8Z,11Z,13E)+=O(15)/20:3(8Z,11Z,14Z)); PC(20:4(5Z,8Z,11Z,13E)+=O(15)/20:4(5Z,8Z,11Z,14Z)); PC(20:4(5Z,8Z,11Z,13E)+=O(15)/20:4(8Z,11Z,14Z,17Z)); PC(20:4(5Z,8Z,11Z,13E)+=O(15)/20:5(5Z,8Z,11Z,14Z,17Z)); PC(20:4(5Z,8Z,11Z,13E)+=O(15)/22:0); PC(20:4(5Z,8Z,11Z,13E)+=O(15)/22:1(13Z)); PC(20:4(5Z,8Z,11Z,13E)+=O(15)/22:2(13Z,16Z)); PC(20:4(5Z,8Z,11Z,13E)+=O(15)/22:4(7Z,10Z,13Z,16Z)); PC(20:4(5Z,8Z,11Z,13E)+=O(15)/22:5(4Z,7Z,10Z,13Z,16Z)); PC(20:4(5Z,8Z,11Z,13E)+=O(15)/22:5(7Z,10Z,13Z,16Z,19Z)); PC(20:4(5Z,8Z,11Z,13E)+=O(15)/22:6(4Z,7Z,10Z,13Z,16Z,19Z)); PC(20:4(5Z,8Z,11Z,13E)+=O(15)/24:0); PC(20:4(5Z,8Z,11Z,13E)+=O(15)/24:1(15Z)); PC(20:4(5Z,8Z,11Z,13E)+=O(15)/2:0); PC(20:4(5Z,8Z,11Z,13E)+=O(15)/DiMe(11,3)); PC(20:4(5Z,8Z,11Z,13E)+=O(15)/DiMe(11,5)); PC(20:4(5Z,8Z,11Z,13E)+=O(15)/DiMe(13,5)); PC(20:4(5Z,8Z,11Z,13E)+=O(15)/DiMe(9,3)); PC(20:4(5Z,8Z,11Z,13E)+=O(15)/DiMe(9,5)); PC(20:4(5Z,8Z,11Z,13E)+=O(15)/P-16:0); PC(20:4(5Z,8Z,11Z,13E)+=O(15)/P-18:0); PC(20:4(5Z,8Z,11Z,13E)+=O(15)/P-18:1(11Z)); PC(20:4(5Z,8Z,11Z,13E)+=O(15)/P-18:1(9Z)); PC(20:4(5Z,8Z,11Z,13E)-OH(15S)/14:0); PC(20:4(5Z,8Z,11Z,13E)-OH(15S)/14:1(9Z)); PC(20:4(5Z,8Z,11Z,13E)-OH(15S)/15:0); PC(20:4(5Z,8Z,11Z,13E)-OH(15S)/16:0); PC(20:4(5Z,8Z,11Z,13E)-OH(15S)/16:1(9Z)); PC(20:4(5Z,8Z,11Z,13E)-OH(15S)/17:0); PC(20:4(5Z,8Z,11Z,13E)-OH(15S)/18:0); PC(20:4(5Z,8Z,11Z,13E)-OH(15S)/18:1(11Z)); PC(20:4(5Z,8Z,11Z,13E)-OH(15S)/18:1(9Z)); PC(20:4(5Z,8Z,11Z,13E)-OH(15S)/18:2(9Z,12Z)); PC(20:4(5Z,8Z,11Z,13E)-OH(15S)/18:3(6Z,9Z,12Z)); PC(20:4(5Z,8Z,11Z,13E)-OH(15S)/18:3(9Z,12Z,15Z)); PC(20:4(5Z,8Z,11Z,13E)-OH(15S)/18:4(6Z,9Z,12Z,15Z)); PC(20:4(5Z,8Z,11Z,13E)-OH(15S)/20:0); PC(20:4(5Z,8Z,11Z,13E)-OH(15S)/20:1(11Z)); PC(20:4(5Z,8Z,11Z,13E)-OH(15S)/20:2(11Z,14Z)); PC(20:4(5Z,8Z,11Z,13E)-OH(15S)/20:3(5Z,8Z,11Z)); PC(20:4(5Z,8Z,11Z,13E)-OH(15S)/20:3(8Z,11Z,14Z)); PC(20:4(5Z,8Z,11Z,13E)-OH(15S)/20:4(5Z,8Z,11Z,14Z)); PC(20:4(5Z,8Z,11Z,13E)-OH(15S)/20:4(8Z,11Z,14Z,17Z)); PC(20:4(5Z,8Z,11Z,13E)-OH(15S)/20:5(5Z,8Z,11Z,14Z,17Z)); PC(20:4(5Z,8Z,11Z,13E)-OH(15S)/22:0); PC(20:4(5Z,8Z,11Z,13E)-OH(15S)/22:1(13Z)); PC(20:4(5Z,8Z,11Z,13E)-OH(15S)/22:2(13Z,16Z)); PC(20:4(5Z,8Z,11Z,13E)-OH(15S)/22:3(10Z,13Z,16Z)); PC(20:4(5Z,8Z,11Z,13E)-OH(15S)/22:4(7Z,10Z,13Z,16Z)); PC(20:4(5Z,8Z,11Z,13E)-OH(15S)/22:5(4Z,7Z,10Z,13Z,16Z)); PC(20:4(5Z,8Z,11Z,13E)-OH(15S)/22:5(7Z,10Z,13Z,16Z,19Z)); PC(20:4(5Z,8Z,11Z,13E)-OH(15S)/22:6(4Z,7Z,10Z,13Z,16Z,19Z)); PC(20:4(5Z,8Z,11Z,13E)-OH(15S)/24:0); PC(20:4(5Z,8Z,11Z,13E)-OH(15S)/24:1(15Z)); PC(20:4(5Z,8Z,11Z,13E)-OH(15S)/2:0); PC(20:4(5Z,8Z,11Z,13E)-OH(15S)/DiMe(11,3)); PC(20:4(5Z,8Z,11Z,13E)-OH(15S)/DiMe(11,5)); PC(20:4(5Z,8Z,11Z,13E)-OH(15S)/DiMe(13,5)); PC(20:4(5Z,8Z,11Z,13E)-OH(15S)/DiMe(9,3)); PC(20:4(5Z,8Z,11Z,13E)-OH(15S)/DiMe(9,5)); PC(20:4(5Z,8Z,11Z,13E)-OH(15S)/P-16:0); PC(20:4(5Z,8Z,11Z,13E)-OH(15S)/P-18:0); PC(20:4(5Z,8Z,11Z,13E)-OH(15S)/P-18:1(11Z)); PC(20:4(5Z,8Z,11Z,13E)-OH(15S)/P-18:1(9Z)); PC(20:4(5Z,8Z,11Z,14Z)-OH(16R)/14:0); PC(20:4(5Z,8Z,11Z,14Z)-OH(16R)/14:1(9Z)); PC(20:4(5Z,8Z,11Z,14Z)-OH(16R)/15:0); PC(20:4(5Z,8Z,11Z,14Z)-OH(16R)/16:0); PC(20:4(5Z,8Z,11Z,14Z)-OH(16R)/16:1(9Z)); PC(20:4(5Z,8Z,11Z,14Z)-OH(16R)/17:0); PC(20:4(5Z,8Z,11Z,14Z)-OH(16R)/18:0); PC(20:4(5Z,8Z,11Z,14Z)-OH(16R)/18:1(11Z)); PC(20:4(5Z,8Z,11Z,14Z)-OH(16R)/18:1(9Z)); PC(20:4(5Z,8Z,11Z,14Z)-OH(16R)/18:2(9Z,12Z)); PC(20:4(5Z,8Z,11Z,14Z)-OH(16R)/18:3(6Z,9Z,12Z)); PC(20:4(5Z,8Z,11Z,14Z)-OH(16R)/18:3(9Z,12Z,15Z)); PC(20:4(5Z,8Z,11Z,14Z)-OH(16R)/18:4(6Z,9Z,12Z,15Z)); PC(20:4(5Z,8Z,11Z,14Z)-OH(16R)/20:0); PC(20:4(5Z,8Z,11Z,14Z)-OH(16R)/20:1(11Z)); PC(20:4(5Z,8Z,11Z,14Z)-OH(16R)/20:2(11Z,14Z)); PC(20:4(5Z,8Z,11Z,14Z)-OH(16R)/20:3(5Z,8Z,11Z)); PC(20:4(5Z,8Z,11Z,14Z)-OH(16R)/20:3(8Z,11Z,14Z)); PC(20:4(5Z,8Z,11Z,14Z)-OH(16R)/20:4(5Z,8Z,11Z,14Z)); PC(20:4(5Z,8Z,11Z,14Z)-OH(16R)/20:4(8Z,11Z,14Z,17Z)); PC(20:4(5Z,8Z,11Z,14Z)-OH(16R)/20:5(5Z,8Z,11Z,14Z,17Z)); PC(20:4(5Z,8Z,11Z,14Z)-OH(16R)/22:0); PC(20:4(5Z,8Z,11Z,14Z)-OH(16R)/22:1(13Z)); PC(20:4(5Z,8Z,11Z,14Z)-OH(16R)/22:2(13Z,16Z)); PC(20:4(5Z,8Z,11Z,14Z)-OH(16R)/22:3(10Z,13Z,16Z)); PC(20:4(5Z,8Z,11Z,14Z)-OH(16R)/22:4(7Z,10Z,13Z,16Z)); PC(20:4(5Z,8Z,11Z,14Z)-OH(16R)/22:5(4Z,7Z,10Z,13Z,16Z)); PC(20:4(5Z,8Z,11Z,14Z)-OH(16R)/22:5(7Z,10Z,13Z,16Z,19Z)); PC(20:4(5Z,8Z,11Z,14Z)-OH(16R)/22:6(4Z,7Z,10Z,13Z,16Z,19Z)); PC(20:4(5Z,8Z,11Z,14Z)-OH(16R)/24:0); PC(20:4(5Z,8Z,11Z,14Z)-OH(16R)/24:1(15Z)); PC(20:4(5Z,8Z,11Z,14Z)-OH(16R)/2:0); PC(20:4(5Z,8Z,11Z,14Z)-OH(16R)/DiMe(11,3)); PC(20:4(5Z,8Z,11Z,14Z)-OH(16R)/DiMe(11,5)); PC(20:4(5Z,8Z,11Z,14Z)-OH(16R)/DiMe(13,5)); PC(20:4(5Z,8Z,11Z,14Z)-OH(16R)/DiMe(9,3)); PC(20:4(5Z,8Z,11Z,14Z)-OH(16R)/DiMe(9,5)); PC(20:4(5Z,8Z,11Z,14Z)-OH(16R)/P-16:0); PC(20:4(5Z,8Z,11Z,14Z)-OH(16R)/P-18:0); PC(20:4(5Z,8Z,11Z,14Z)-OH(16R)/P-18:1(11Z)); PC(20:4(5Z,8Z,11Z,14Z)-OH(16R)/P-18:1(9Z)); PC(20:4(5Z,8Z,11Z,14Z)-OH(17)/14:0); PC(20:4(5Z,8Z,11Z,14Z)-OH(17)/14:1(9Z)); PC(20:4(5Z,8Z,11Z,14Z)-OH(17)/15:0); PC(20:4(5Z,8Z,11Z,14Z)-OH(17)/16:0); PC(20:4(5Z,8Z,11Z,14Z)-OH(17)/16:1(9Z)); PC(20:4(5Z,8Z,11Z,14Z)-OH(17)/17:0); PC(20:4(5Z,8Z,11Z,14Z)-OH(17)/18:0); PC(20:4(5Z,8Z,11Z,14Z)-OH(17)/18:1(11Z)); PC(20:4(5Z,8Z,11Z,14Z)-OH(17)/18:1(9Z)); PC(20:4(5Z,8Z,11Z,14Z)-OH(17)/18:2(9Z,12Z)); PC(20:4(5Z,8Z,11Z,14Z)-OH(17)/18:3(6Z,9Z,12Z)); PC(20:4(5Z,8Z,11Z,14Z)-OH(17)/18:3(9Z,12Z,15Z)); PC(20:4(5Z,8Z,11Z,14Z)-OH(17)/18:4(6Z,9Z,12Z,15Z)); PC(20:4(5Z,8Z,11Z,14Z)-OH(17)/20:0); PC(20:4(5Z,8Z,11Z,14Z)-OH(17)/20:1(11Z)); PC(20:4(5Z,8Z,11Z,14Z)-OH(17)/20:2(11Z,14Z)); PC(20:4(5Z,8Z,11Z,14Z)-OH(17)/20:3(5Z,8Z,11Z)); PC(20:4(5Z,8Z,11Z,14Z)-OH(17)/20:3(8Z,11Z,14Z)); PC(20:4(5Z,8Z,11Z,14Z)-OH(17)/20:4(5Z,8Z,11Z,14Z)); PC(20:4(5Z,8Z,11Z,14Z)-OH(17)/20:4(8Z,11Z,14Z,17Z)); PC(20:4(5Z,8Z,11Z,14Z)-OH(17)/20:5(5Z,8Z,11Z,14Z,17Z)); PC(20:4(5Z,8Z,11Z,14Z)-OH(17)/22:0); PC(20:4(5Z,8Z,11Z,14Z)-OH(17)/22:1(13Z)); PC(20:4(5Z,8Z,11Z,14Z)-OH(17)/22:2(13Z,16Z)); PC(20:4(5Z,8Z,11Z,14Z)-OH(17)/22:3(10Z,13Z,16Z)); PC(20:4(5Z,8Z,11Z,14Z)-OH(17)/22:4(7Z,10Z,13Z,16Z)); PC(20:4(5Z,8Z,11Z,14Z)-OH(17)/22:5(4Z,7Z,10Z,13Z,16Z)); PC(20:4(5Z,8Z,11Z,14Z)-OH(17)/22:5(7Z,10Z,13Z,16Z,19Z)); PC(20:4(5Z,8Z,11Z,14Z)-OH(17)/22:6(4Z,7Z,10Z,13Z,16Z,19Z)); PC(20:4(5Z,8Z,11Z,14Z)-OH(17)/24:0); PC(20:4(5Z,8Z,11Z,14Z)-OH(17)/24:1(15Z)); PC(20:4(5Z,8Z,11Z,14Z)-OH(17)/2:0); PC(20:4(5Z,8Z,11Z,14Z)-OH(17)/DiMe(11,3)); PC(20:4(5Z,8Z,11Z,14Z)-OH(17)/DiMe(11,5)); PC(20:4(5Z,8Z,11Z,14Z)-OH(17)/DiMe(13,5)); PC(20:4(5Z,8Z,11Z,14Z)-OH(17)/DiMe(9,3)); PC(20:4(5Z,8Z,11Z,14Z)-OH(17)/DiMe(9,5)); PC(20:4(5Z,8Z,11Z,14Z)-OH(17)/P-16:0); PC(20:4(5Z,8Z,11Z,14Z)-OH(17)/P-18:0); PC(20:4(5Z,8Z,11Z,14Z)-OH(17)/P-18:1(11Z)); PC(20:4(5Z,8Z,11Z,14Z)-OH(17)/P-18:1(9Z)); PC(20:4(5Z,8Z,11Z,14Z)-OH(18R)/14:0); PC(20:4(5Z,8Z,11Z,14Z)-OH(18R)/14:1(9Z)); PC(20:4(5Z,8Z,11Z,14Z)-OH(18R)/15:0); PC(20:4(5Z,8Z,11Z,14Z)-OH(18R)/16:0); PC(20:4(5Z,8Z,11Z,14Z)-OH(18R)/16:1(9Z)); PC(20:4(5Z,8Z,11Z,14Z)-OH(18R)/17:0); PC(20:4(5Z,8Z,11Z,14Z)-OH(18R)/18:0); PC(20:4(5Z,8Z,11Z,14Z)-OH(18R)/18:1(11Z)); PC(20:4(5Z,8Z,11Z,14Z)-OH(18R)/18:1(9Z)); PC(20:4(5Z,8Z,11Z,14Z)-OH(18R)/18:2(9Z,12Z)); PC(20:4(5Z,8Z,11Z,14Z)-OH(18R)/18:3(6Z,9Z,12Z)); PC(20:4(5Z,8Z,11Z,14Z)-OH(18R)/18:3(9Z,12Z,15Z)); PC(20:4(5Z,8Z,11Z,14Z)-OH(18R)/18:4(6Z,9Z,12Z,15Z)); PC(20:4(5Z,8Z,11Z,14Z)-OH(18R)/20:0); PC(20:4(5Z,8Z,11Z,14Z)-OH(18R)/20:1(11Z)); PC(20:4(5Z,8Z,11Z,14Z)-OH(18R)/20:2(11Z,14Z)); PC(20:4(5Z,8Z,11Z,14Z)-OH(18R)/20:3(5Z,8Z,11Z)); PC(20:4(5Z,8Z,11Z,14Z)-OH(18R)/20:3(8Z,11Z,14Z)); PC(20:4(5Z,8Z,11Z,14Z)-OH(18R)/20:4(5Z,8Z,11Z,14Z)); PC(20:4(5Z,8Z,11Z,14Z)-OH(18R)/20:4(8Z,11Z,14Z,17Z)); PC(20:4(5Z,8Z,11Z,14Z)-OH(18R)/20:5(5Z,8Z,11Z,14Z,17Z)); PC(20:4(5Z,8Z,11Z,14Z)-OH(18R)/22:0); PC(20:4(5Z,8Z,11Z,14Z)-OH(18R)/22:1(13Z)); PC(20:4(5Z,8Z,11Z,14Z)-OH(18R)/22:2(13Z,16Z)); PC(20:4(5Z,8Z,11Z,14Z)-OH(18R)/22:3(10Z,13Z,16Z)); PC(20:4(5Z,8Z,11Z,14Z)-OH(18R)/22:4(7Z,10Z,13Z,16Z)); PC(20:4(5Z,8Z,11Z,14Z)-OH(18R)/22:5(4Z,7Z,10Z,13Z,16Z)); PC(20:4(5Z,8Z,11Z,14Z)-OH(18R)/22:5(7Z,10Z,13Z,16Z,19Z)); PC(20:4(5Z,8Z,11Z,14Z)-OH(18R)/22:6(4Z,7Z,10Z,13Z,16Z,19Z)); PC(20:4(5Z,8Z,11Z,14Z)-OH(18R)/24:0); PC(20:4(5Z,8Z,11Z,14Z)-OH(18R)/24:1(15Z)); PC(20:4(5Z,8Z,11Z,14Z)-OH(18R)/2:0); PC(20:4(5Z,8Z,11Z,14Z)-OH(18R)/DiMe(11,3)); PC(20:4(5Z,8Z,11Z,14Z)-OH(18R)/DiMe(11,5)); PC(20:4(5Z,8Z,11Z,14Z)-OH(18R)/DiMe(13,5)); PC(20:4(5Z,8Z,11Z,14Z)-OH(18R)/DiMe(9,3)); PC(20:4(5Z,8Z,11Z,14Z)-OH(18R)/DiMe(9,5)); PC(20:4(5Z,8Z,11Z,14Z)-OH(18R)/P-16:0); PC(20:4(5Z,8Z,11Z,14Z)-OH(18R)/P-18:0); PC(20:4(5Z,8Z,11Z,14Z)-OH(18R)/P-18:1(11Z)); PC(20:4(5Z,8Z,11Z,14Z)-OH(18R)/P-18:1(9Z)); PC(20:4(5Z,8Z,11Z,14Z)-OH(19S)/14:0); PC(20:4(5Z,8Z,11Z,14Z)-OH(19S)/14:1(9Z)); PC(20:4(5Z,8Z,11Z,14Z)-OH(19S)/15:0); PC(20:4(5Z,8Z,11Z,14Z)-OH(19S)/16:0); PC(20:4(5Z,8Z,11Z,14Z)-OH(19S)/16:1(9Z)); PC(20:4(5Z,8Z,11Z,14Z)-OH(19S)/17:0); PC(20:4(5Z,8Z,11Z,14Z)-OH(19S)/18:0); PC(20:4(5Z,8Z,11Z,14Z)-OH(19S)/18:1(11Z)); PC(20:4(5Z,8Z,11Z,14Z)-OH(19S)/18:1(9Z)); PC(20:4(5Z,8Z,11Z,14Z)-OH(19S)/18:2(9Z,12Z)); PC(20:4(5Z,8Z,11Z,14Z)-OH(19S)/18:3(6Z,9Z,12Z)); PC(20:4(5Z,8Z,11Z,14Z)-OH(19S)/18:3(9Z,12Z,15Z)); PC(20:4(5Z,8Z,11Z,14Z)-OH(19S)/18:4(6Z,9Z,12Z,15Z)); PC(20:4(5Z,8Z,11Z,14Z)-OH(19S)/20:0); PC(20:4(5Z,8Z,11Z,14Z)-OH(19S)/20:1(11Z)); PC(20:4(5Z,8Z,11Z,14Z)-OH(19S)/20:2(11Z,14Z)); PC(20:4(5Z,8Z,11Z,14Z)-OH(19S)/20:3(5Z,8Z,11Z)); PC(20:4(5Z,8Z,11Z,14Z)-OH(19S)/20:3(8Z,11Z,14Z)); PC(20:4(5Z,8Z,11Z,14Z)-OH(19S)/20:4(5Z,8Z,11Z,14Z)); PC(20:4(5Z,8Z,11Z,14Z)-OH(19S)/20:4(8Z,11Z,14Z,17Z)); PC(20:4(5Z,8Z,11Z,14Z)-OH(19S)/20:5(5Z,8Z,11Z,14Z,17Z)); PC(20:4(5Z,8Z,11Z,14Z)-OH(19S)/22:0); PC(20:4(5Z,8Z,11Z,14Z)-OH(19S)/22:1(13Z)); PC(20:4(5Z,8Z,11Z,14Z)-OH(19S)/22:2(13Z,16Z)); PC(20:4(5Z,8Z,11Z,14Z)-OH(19S)/22:3(10Z,13Z,16Z)); PC(20:4(5Z,8Z,11Z,14Z)-OH(19S)/22:4(7Z,10Z,13Z,16Z)); PC(20:4(5Z,8Z,11Z,14Z)-OH(19S)/22:5(4Z,7Z,10Z,13Z,16Z)); PC(20:4(5Z,8Z,11Z,14Z)-OH(19S)/22:5(7Z,10Z,13Z,16Z,19Z)); PC(20:4(5Z,8Z,11Z,14Z)-OH(19S)/22:6(4Z,7Z,10Z,13Z,16Z,19Z)); PC(20:4(5Z,8Z,11Z,14Z)-OH(19S)/24:0); PC(20:4(5Z,8Z,11Z,14Z)-OH(19S)/24:1(15Z)); PC(20:4(5Z,8Z,11Z,14Z)-OH(19S)/2:0); PC(20:4(5Z,8Z,11Z,14Z)-OH(19S)/DiMe(11,3)); PC(20:4(5Z,8Z,11Z,14Z)-OH(19S)/DiMe(11,5)); PC(20:4(5Z,8Z,11Z,14Z)-OH(19S)/DiMe(13,5)); PC(20:4(5Z,8Z,11Z,14Z)-OH(19S)/DiMe(9,3)); PC(20:4(5Z,8Z,11Z,14Z)-OH(19S)/DiMe(9,5)); PC(20:4(5Z,8Z,11Z,14Z)-OH(19S)/P-16:0); PC(20:4(5Z,8Z,11Z,14Z)-OH(19S)/P-18:0); PC(20:4(5Z,8Z,11Z,14Z)-OH(19S)/P-18:1(11Z)); PC(20:4(5Z,8Z,11Z,14Z)-OH(19S)/P-18:1(9Z)); PC(20:4(5Z,8Z,11Z,14Z)-OH(20)/14:0); PC(20:4(5Z,8Z,11Z,14Z)-OH(20)/14:1(9Z)); PC(20:4(5Z,8Z,11Z,14Z)-OH(20)/15:0); PC(20:4(5Z,8Z,11Z,14Z)-OH(20)/16:0); PC(20:4(5Z,8Z,11Z,14Z)-OH(20)/16:1(9Z)); PC(20:4(5Z,8Z,11Z,14Z)-OH(20)/17:0); PC(20:4(5Z,8Z,11Z,14Z)-OH(20)/18:0); PC(20:4(5Z,8Z,11Z,14Z)-OH(20)/18:1(11Z)); PC(20:4(5Z,8Z,11Z,14Z)-OH(20)/18:1(9Z)); PC(20:4(5Z,8Z,11Z,14Z)-OH(20)/18:2(9Z,12Z)); PC(20:4(5Z,8Z,11Z,14Z)-OH(20)/18:3(6Z,9Z,12Z)); PC(20:4(5Z,8Z,11Z,14Z)-OH(20)/18:3(9Z,12Z,15Z)); PC(20:4(5Z,8Z,11Z,14Z)-OH(20)/18:4(6Z,9Z,12Z,15Z)); PC(20:4(5Z,8Z,11Z,14Z)-OH(20)/20:0); PC(20:4(5Z,8Z,11Z,14Z)-OH(20)/20:1(11Z)); PC(20:4(5Z,8Z,11Z,14Z)-OH(20)/20:2(11Z,14Z)); PC(20:4(5Z,8Z,11Z,14Z)-OH(20)/20:3(5Z,8Z,11Z)); PC(20:4(5Z,8Z,11Z,14Z)-OH(20)/20:3(8Z,11Z,14Z)); PC(20:4(5Z,8Z,11Z,14Z)-OH(20)/20:4(5Z,8Z,11Z,14Z)); PC(20:4(5Z,8Z,11Z,14Z)-OH(20)/20:4(8Z,11Z,14Z,17Z)); PC(20:4(5Z,8Z,11Z,14Z)-OH(20)/20:5(5Z,8Z,11Z,14Z,17Z)); PC(20:4(5Z,8Z,11Z,14Z)-OH(20)/22:0); PC(20:4(5Z,8Z,11Z,14Z)-OH(20)/22:1(13Z)); PC(20:4(5Z,8Z,11Z,14Z)-OH(20)/22:2(13Z,16Z)); PC(20:4(5Z,8Z,11Z,14Z)-OH(20)/22:3(10Z,13Z,16Z)); PC(20:4(5Z,8Z,11Z,14Z)-OH(20)/22:4(7Z,10Z,13Z,16Z)); PC(20:4(5Z,8Z,11Z,14Z)-OH(20)/22:5(4Z,7Z,10Z,13Z,16Z)); PC(20:4(5Z,8Z,11Z,14Z)-OH(20)/22:5(7Z,10Z,13Z,16Z,19Z)); PC(20:4(5Z,8Z,11Z,14Z)-OH(20)/22:6(4Z,7Z,10Z,13Z,16Z,19Z)); PC(20:4(5Z,8Z,11Z,14Z)-OH(20)/24:0); PC(20:4(5Z,8Z,11Z,14Z)-OH(20)/24:1(15Z)); PC(20:4(5Z,8Z,11Z,14Z)-OH(20)/2:0); PC(20:4(5Z,8Z,11Z,14Z)-OH(20)/DiMe(11,3)); PC(20:4(5Z,8Z,11Z,14Z)-OH(20)/DiMe(11,5)); PC(20:4(5Z,8Z,11Z,14Z)-OH(20)/DiMe(13,5)); PC(20:4(5Z,8Z,11Z,14Z)-OH(20)/DiMe(9,3)); PC(20:4(5Z,8Z,11Z,14Z)-OH(20)/DiMe(9,5)); PC(20:4(5Z,8Z,11Z,14Z)-OH(20)/P-16:0); PC(20:4(5Z,8Z,11Z,14Z)-OH(20)/P-18:0); PC(20:4(5Z,8Z,11Z,14Z)-OH(20)/P-18:1(11Z)); PC(20:4(5Z,8Z,11Z,14Z)-OH(20)/P-18:1(9Z)); PC(20:4(5Z,8Z,11Z,14Z)/18:1(12Z)-2OH(9,10)); PC(20:4(5Z,8Z,11Z,14Z)/18:1(12Z)-O(9S,10R)); PC(20:4(5Z,8Z,11Z,14Z)/18:1(9Z)-O(12,13)); PC(20:4(5Z,8Z,11Z,14Z)/18:2(10E,12Z)+=O(9)); PC(20:4(5Z,8Z,11Z,14Z)/18:2(9Z,11E)+=O(13)); PC(20:4(5Z,8Z,11Z,14Z)/18:3(10,12,15)-OH(9)); PC(20:4(5Z,8Z,11Z,14Z)/18:3(9,11,15)-OH(13)); PC(20:4(5Z,8Z,11Z,14Z)/20:3(5Z,11Z,14Z)-O(8,9)); PC(20:4(5Z,8Z,11Z,14Z)/20:3(5Z,8Z,11Z)-O(14R,15S)); PC(20:4(5Z,8Z,11Z,14Z)/20:3(5Z,8Z,14Z)-O(11S,12R)); PC(20:4(5Z,8Z,11Z,14Z)/20:3(6,8,11)-OH(5)); PC(20:4(5Z,8Z,11Z,14Z)/20:3(8Z,11Z,14Z)-2OH(5,6)); PC(20:4(5Z,8Z,11Z,14Z)/20:3(8Z,11Z,14Z)-O(5,6)); PC(20:4(5Z,8Z,11Z,14Z)/20:4(5E,8Z,12Z,14Z)-OH(11R)); PC(20:4(5Z,8Z,11Z,14Z)/20:4(5Z,7E,11Z,14Z)-OH(9)); PC(20:4(5Z,8Z,11Z,14Z)/20:4(5Z,8Z,10E,14Z)-OH(12S)); PC(20:4(5Z,8Z,11Z,14Z)/20:4(5Z,8Z,11Z,13E)+=O(15)); PC(20:4(5Z,8Z,11Z,14Z)/20:4(5Z,8Z,11Z,13E)-OH(15S)); PC(20:4(5Z,8Z,11Z,14Z)/20:4(5Z,8Z,11Z,14Z)-OH(16R)); PC(20:4(5Z,8Z,11Z,14Z)/20:4(5Z,8Z,11Z,14Z)-OH(17)); PC(20:4(5Z,8Z,11Z,14Z)/20:4(5Z,8Z,11Z,14Z)-OH(18R)); PC(20:4(5Z,8Z,11Z,14Z)/20:4(5Z,8Z,11Z,14Z)-OH(19S)); PC(20:4(5Z,8Z,11Z,14Z)/20:4(5Z,8Z,11Z,14Z)-OH(20)); PC(20:4(5Z,8Z,11Z,14Z)/20:4(6E,8Z,11Z,13E)-2OH(5S,15S)); PC(20:4(5Z,8Z,11Z,14Z)/20:4(6E,8Z,11Z,14Z)+=O(5)); PC(20:4(5Z,8Z,11Z,14Z)/20:4(6E,8Z,11Z,14Z)-OH(5S)); PC(20:4(5Z,8Z,11Z,14Z)/20:4(6Z,8E,10E,14Z)-2OH(5S,12R)); PC(20:4(5Z,8Z,11Z,14Z)/20:4(7E,9E,11Z,13E)-3OH(5S,6R,15S)); PC(20:4(5Z,8Z,11Z,14Z)/20:4(8Z,11Z,14Z,17Z)-2OH(5S,6R)); PC(20:4(5Z,8Z,11Z,14Z)/20:5(5Z,8Z,10E,14Z,17Z)-OH(12)); PC(20:4(5Z,8Z,11Z,14Z)/20:5(5Z,8Z,11Z,14Z,16E)-OH(18)); PC(20:4(5Z,8Z,11Z,14Z)/20:5(5Z,8Z,11Z,14Z,16E)-OH(18R)); PC(20:4(5Z,8Z,11Z,14Z)/20:5(6E,8Z,11Z,14Z,17Z)-OH(5)); PC(20:4(5Z,8Z,11Z,14Z)/20:5(7Z,9Z,11E,13E,17Z)-3OH(5,6,15)); PC(20:4(5Z,8Z,11Z,14Z)/22:5(4Z,7Z,10Z,13Z,19Z)-O(16,17)); PC(20:4(5Z,8Z,11Z,14Z)/22:6(4Z,7Z,10Z,12E,16Z,19Z)-OH(14)); PC(20:4(5Z,8Z,11Z,14Z)/22:6(4Z,7Z,10Z,13E,15E,19Z)-OH(17)); PC(20:4(5Z,8Z,11Z,14Z)/22:6(4Z,7Z,11E,13Z,15E,19Z)-2OH(10S,17)); PC(20:4(5Z,8Z,11Z,14Z)/22:6(4Z,8Z,10Z,13Z,16Z,19Z)-OH(7)); PC(20:4(5Z,8Z,11Z,14Z)/22:6(5Z,7Z,10Z,13Z,16Z,19Z)-OH(4)); PC(20:4(5Z,8Z,11Z,14Z)/22:6(5Z,8E,10Z,13Z,15E,19Z)-2OH(7S, 17S)); PC(20:4(5Z,8Z,11Z,14Z)/5-iso PGF2VI); PC(20:4(5Z,8Z,11Z,14Z)/6 keto-PGF1alpha); PC(20:4(5Z,8Z,11Z,14Z)/LTE4); PC(20:4(5Z,8Z,11Z,14Z)/PGD1); PC(20:4(5Z,8Z,11Z,14Z)/PGD2); PC(20:4(5Z,8Z,11Z,14Z)/PGE1); PC(20:4(5Z,8Z,11Z,14Z)/PGE2); PC(20:4(5Z,8Z,11Z,14Z)/PGF1alpha); PC(20:4(5Z,8Z,11Z,14Z)/PGF2alpha); PC(20:4(5Z,8Z,11Z,14Z)/PGJ2); PC(20:4(5Z,8Z,11Z,14Z)/TXB2); PC(20:4(6E,8Z,11Z,13E)-2OH(5S,15S)/14:0); PC(20:4(6E,8Z,11Z,13E)-2OH(5S,15S)/14:1(9Z)); PC(20:4(6E,8Z,11Z,13E)-2OH(5S,15S)/15:0); PC(20:4(6E,8Z,11Z,13E)-2OH(5S,15S)/16:0); PC(20:4(6E,8Z,11Z,13E)-2OH(5S,15S)/16:1(9Z)); PC(20:4(6E,8Z,11Z,13E)-2OH(5S,15S)/17:0); PC(20:4(6E,8Z,11Z,13E)-2OH(5S,15S)/18:0); PC(20:4(6E,8Z,11Z,13E)-2OH(5S,15S)/18:1(11Z)); PC(20:4(6E,8Z,11Z,13E)-2OH(5S,15S)/18:1(9Z)); PC(20:4(6E,8Z,11Z,13E)-2OH(5S,15S)/18:2(9Z,12Z))